Purine and Pyrimidine Biosynthesis in Pseudomonas putida KT2440
Subsystem of m9-EX_glc_e7.44-osmotic_stress_60minContext_Model (extrevaro/e-merlin), a genome-scale metabolic model of Pseudomonas putida KT2440. It holds 20 reactions and 19 genes.
The model file names no subsystems; reactions are grouped by the subsystem or pathway that their identifiers have in BiGG, VMH, KEGG or MetaCyc, so a group may be only a fragment of its pathway.

1. Aspartate carbamoyltransferase (ASPCT), EC 2.1.3.2
   L-Aspartate + Carbamoyl phosphate -> N-Carbamoyl-L-aspartate + H+ + Phosphate  (cytosol)
   Genes: PP_4998 and PP_4999

2. Dihydroorotase (DHORTS), EC 3.5.2.3
   (S)-Dihydroorotate + H2O <-> N-Carbamoyl-L-aspartate + H+  (cytosol)
   Genes: PP_1086

3. CTP synthase (glutamine) (CTPS2), EC 6.3.4.2
   ATP C10H12N5O13P3 + L-Glutamine + H2O + UTP C9H11N2O15P3 -> ADP C10H12N5O10P2 + CTP C9H12N3O14P3 + L-Glutamate + 2 H+ + Phosphate  (cytosol)
   Genes: PP_1610

4. Dihydoorotic acid dehydrogenase (quinone8) (DHORD2)
   (S)-Dihydroorotate + Ubiquinone-8 -> Orotate C5H3N2O4 + Ubiquinol-8  (cytosol)
   Genes: PP_2095

5. Orotate phosphoribosyltransferase (ORPT), EC 2.4.2.10
   Orotidine 5'-phosphate + Diphosphate <-> Orotate C5H3N2O4 + 5-Phospho-alpha-D-ribose 1-diphosphate  (cytosol)
   Genes: PP_5291

6. Glutamine phosphoribosyldiphosphate amidotransferase (GLUPRT), EC 2.4.2.14
   L-Glutamine + H2O + 5-Phospho-alpha-D-ribose 1-diphosphate -> L-Glutamate + Diphosphate + 5-Phospho-beta-D-ribosylamine  (cytosol)
   Genes: PP_2000

7. Phosphoribosylglycinamide formyltransferase (GARFT), EC 2.1.2.2
   10-Formyltetrahydrofolate + N1-(5-Phospho-D-ribosyl)glycinamide <-> N2-Formyl-N1-(5-phospho-D-ribosyl)glycinamide + H+ + 5,6,7,8-Tetrahydrofolate  (cytosol)
   Genes: PP_1664

8. Phosphoribosylformylglycinamidine synthase (PRFGS), EC 6.3.5.3
   ATP C10H12N5O13P3 + N2-Formyl-N1-(5-phospho-D-ribosyl)glycinamide + L-Glutamine + H2O -> ADP C10H12N5O10P2 + 2-(Formamido)-N1-(5-phospho-D-ribosyl)acetamidine + L-Glutamate + H+ + Phosphate  (cytosol)
   Genes: PP_1037

9. Phosphoribosylaminoimidazole synthase (PRAIS), EC 6.3.3.1
   ATP C10H12N5O13P3 + 2-(Formamido)-N1-(5-phospho-D-ribosyl)acetamidine -> ADP C10H12N5O10P2 + 5-amino-1-(5-phospho-D-ribosyl)imidazole + 2 H+ + Phosphate  (cytosol)
   Genes: PP_1665

10. Phosphoribosylaminoimidazole carboxylase (AIRC2), EC 6.3.4.18
   5-amino-1-(5-phospho-D-ribosyl)imidazole + ATP C10H12N5O13P3 + Bicarbonate -> 5-phosphoribosyl-5-carboxyaminoimidazole + ADP C10H12N5O10P2 + H+ + Phosphate  (cytosol)
   Genes: PP_5335

11. Phosphoribosylaminoimidazole carboxylase (mutase rxn) (AIRC3), EC 5.4.99.18
   5-amino-1-(5-phospho-D-ribosyl)imidazole-4-carboxylate <-> 5-phosphoribosyl-5-carboxyaminoimidazole  (cytosol)
   Genes: PP_5336

12. Phosphoribosylaminoimidazolecarboxamide formyltransferase (AICART), EC 2.1.2.3
   10-Formyltetrahydrofolate + 5-Amino-1-(5-Phospho-D-ribosyl)imidazole-4-carboxamide <-> 5-Formamido-1-(5-phospho-D-ribosyl)imidazole-4-carboxamide + 5,6,7,8-Tetrahydrofolate  (cytosol)
   Genes: PP_4822

13. IMP cyclohydrolase (IMPC), EC 2.1.2.3, 3.5.4.10
   IMP C10H11N4O8P + H2O <-> 5-Formamido-1-(5-phospho-D-ribosyl)imidazole-4-carboxamide  (cytosol)
   Genes: PP_4822

14. IMP dehydrogenase (IMPD), EC 1.1.1.205
   IMP C10H11N4O8P + H2O + NAD+ -> H+ + NADH + Xanthosine 5'-phosphate  (cytosol)
   Genes: PP_1031

15. GMP synthase (GMPS2), EC 6.3.5.2
   ATP C10H12N5O13P3 + L-Glutamine + H2O + Xanthosine 5'-phosphate -> AMP C10H12N5O7P + L-Glutamate + 2 H+ + GMP C10H12N5O8P + Diphosphate  (cytosol)
   Genes: PP_1032

16. Orotidine-5'-phosphate decarboxylase (OMPDC), EC 4.1.1.23
   H+ + Orotidine 5'-phosphate -> CO2 + UMP C9H11N2O9P  (cytosol)
   Genes: PP_1815

17. Phosphoribosylaminoimidazolesuccinocarboxamide synthase (PRASCSi_copy1), EC 6.3.2.6
   5-amino-1-(5-phospho-D-ribosyl)imidazole-4-carboxylate + ATP C10H12N5O13P3 + L-Aspartate -> (S)-2-[5-Amino-1-(5-phospho-D-ribosyl)imidazole-4-carboxamido]succinate + ADP C10H12N5O10P2 + H+ + Phosphate  (cytosol)
   Genes: PP_1240

18. Adenylosuccinate lyase (ADSL2r), EC 4.3.2.2
   (S)-2-[5-Amino-1-(5-phospho-D-ribosyl)imidazole-4-carboxamido]succinate <-> 5-Amino-1-(5-Phospho-D-ribosyl)imidazole-4-carboxamide + Fumarate  (cytosol)
   Genes: PP_4016

19. Adenylsuccinate lyase (ADSL1r), EC 4.3.2.2
   N6-(1,2-Dicarboxyethyl)-AMP <-> AMP C10H12N5O7P + Fumarate  (cytosol)
   Genes: PP_4016

20. Adenylosuccinate synthase (ADSS), EC 6.3.4.4
   L-Aspartate + IMP C10H11N4O8P + GTP C10H12N5O14P3 -> N6-(1,2-Dicarboxyethyl)-AMP + GDP C10H12N5O11P2 + 2 H+ + Phosphate  (cytosol)
   Genes: PP_4889

Genes: PP_4998, PP_4999, PP_1610, PP_2095, PP_1086, PP_1664, PP_2000, PP_1032, PP_4822, PP_1031, PP_1815, PP_5291, PP_1665, PP_1240, PP_1037, PP_4016, PP_4889, PP_5335, PP_5336